One subsystem of NT5044 (franciscozorrilla/melanie_screen_GEMs), a genome-scale metabolic model of an organism or community that the file does not name: 4 reactions and 1 gene.
The model file names no subsystems; reactions are grouped by the subsystem or pathway that their identifiers have in BiGG, VMH, KEGG or MetaCyc, so a group may be only a fragment of its pathway.

reaction | equation | compartment | EC | gene rule | PMID
Hydrolysis of galactomannan | 3 H2O + Galactomannan(n=4 repeat units mannose, alpha-1,4 man) → D-Galactose + 3 D-Mannose | cytosol | - | NC_017867_1_1401 | -
Hydrolysis of galactomannan | 5 H2O + Galactomannan(n=6 repeat units mannose, alpha-1,4 man) → 2 D-Galactose + 4 D-Mannose | cytosol | - | NC_017867_1_1401 | -
Hydrolysis of glucomannan | 3 H2O + Glucomannan (n=4 repeat units, glc beta-1,4 man) → D-Glucose + 3 D-Mannose | cytosol | - | NC_017867_1_1401 | -
Hydrolysis of glucomannan | 5 H2O + Glucomannan (n=6 repeat units, glc beta-1,4 man) → 2 D-Glucose + 4 D-Mannose | cytosol | - | NC_017867_1_1401 | -

Subsystem: Mannan Metabolism